# Cardiolipin Biosynthesis CL(i-12:0/i-13:0/18:2(9Z,11Z)/a-21:0) (SMP0051390, PW052298)

Organism: Homo sapiens
Category: Disease

## Description
Cardiolipin (CL) is an important component of the inner mitochondrial membrane where it constitutes about 20% of the total lipid composition. It is essential for the optimal function of numerous enzymes that are involved in mitochondrial energy metabolism. (Wikipedia) Cardiolipin biosynthesis occurs mainly in the mitochondria, but there also exists an alternative synthesis route for CDP-diacylglycerol that takes place in the endoplasmic reticulum. This second route may supplement this pathway. All membrane-localized enzymes are coloured dark green in the image. First, dihydroxyacetone phosphate (or glycerone phosphate) from glycolysis is used by the cytosolic enzyme glycerol-3-phosphate dehydrogenase [NAD(+)] to synthesize sn-glycerol 3-phosphate. Second, the mitochondrial outer membrane enzyme glycerol-3-phosphate acyltransferase esterifies an acyl-group to the sn-1 position of sn-glycerol 3-phosphate to form 1-acyl-sn-glycerol 3-phosphate (lysophosphatidic acid or LPA). Third, the enzyme 1-acyl-sn-glycerol-3-phosphate acyltransferase converts LPA into phosphatidic acid (PA or 1,2-diacyl-sn-glycerol 3-phosphate) by esterifying an acyl-group to the sn-2 position of the glycerol backbone. PA is then transferred to the inner mitochondrial membrane to continue cardiolipin synthesis. Fourth, magnesium-dependent phosphatidate cytidylyltransferase catalyzes the conversion of PA into CDP-diacylglycerol. Fifth, CDP-diacylglycerol--glycerol-3-phosphate 3-phosphatidyltransferase synthesizes phosphatidylglycerophosphate (PGP). Sixth, phosphatidylglycerophosphatase and protein-tyrosine phosphatase dephosphorylates PGP to form phosphatidylglycerol (PG). Last, cardiolipin synthase catalyzes the synthesis of cardiolipin by transferring a phosphatidyl group from a second CDP-diacylglycerol to PG. It requires a divalent metal cation cofactor. Newly synthesized cardiolipins undergo remodeling, a process carried out by the enzyme tafazzin. A mutated tafazzin gene disrupts this post-synthetic remodeling and causes Barth syndrome (BTHS), an X-linked human disease (PMID: 16973164). BTHS patients seem to lack acyl specificity and consequently, many potential cardiolipin species can exist (PMID: 16226238).

## Proteins
Phosphatidate cytidylyltransferase 2 (CDS2, O95674); Cardiolipin synthase (CRLS1, Q9UJA2); CDP-diacylglycerol--glycerol-3-phosphate 3-phosphatidyltransferase, mitochondrial (PGS1, Q32NB8); Glycerol-3-phosphate acyltransferase 1, mitochondrial (GPAM, Q9HCL2); Glycerol-3-phosphate dehydrogenase [NAD(+)], cytoplasmic (GPD1, P21695); Phosphatidylglycerophosphatase and protein-tyrosine phosphatase 1 (PTPMT1, Q8WUK0); 1-acyl-sn-glycerol-3-phosphate acyltransferase epsilon (AGPAT5, Q9NUQ2)

## Metabolites
CDP-DG(18:2(9Z,11Z)/a-21:0); CDP-DG(i-12:0/i-13:0); CL(i-12:0/i-13:0/18:2(9Z,11Z)/a-21:0); Coenzyme A; Cytidine monophosphate; Cytidine triphosphate; Dihydroxyacetone phosphate; Glycerol 3-phosphate; Hydrogen Ion; Isododecanoyl-CoA; Isotridecanoyl-CoA; LPA(i-12:0/0:0); NAD; NADH; PA(i-12:0/i-13:0); PG(i-12:0/i-13:0); PGP(i-12:0/i-13:0); Phosphate; Pyrophosphate; Water

## Reactions
1. NADH + Dihydroxyacetone phosphate + Hydrogen Ion => NAD + Glycerol 3-phosphate; catalyst: Glycerol-3-phosphate dehydrogenase [NAD(+)], cytoplasmic (GPD1)
2. Isododecanoyl-CoA + Glycerol 3-phosphate => Coenzyme A + LPA(i-12:0/0:0); catalyst: Glycerol-3-phosphate acyltransferase 1, mitochondrial (GPAM)
3. LPA(i-12:0/0:0) + Isotridecanoyl-CoA => PA(i-12:0/i-13:0) + Coenzyme A; catalyst: 1-acyl-sn-glycerol-3-phosphate acyltransferase epsilon (AGPAT5)
4. PA(i-12:0/i-13:0) + Cytidine triphosphate => Pyrophosphate + CDP-DG(i-12:0/i-13:0); catalyst: Phosphatidate cytidylyltransferase 2 (CDS2); EC 2.7.7.41
5. CDP-DG(i-12:0/i-13:0) + Glycerol 3-phosphate => Cytidine monophosphate + PGP(i-12:0/i-13:0); catalyst: CDP-diacylglycerol--glycerol-3-phosphate 3-phosphatidyltransferase, mitochondrial (PGS1); EC 2.7.8.5
6. Water + PGP(i-12:0/i-13:0) => PG(i-12:0/i-13:0) + Phosphate; catalyst: Phosphatidylglycerophosphatase and protein-tyrosine phosphatase 1 (PTPMT1)
7. PG(i-12:0/i-13:0) + CDP-DG(18:2(9Z,11Z)/a-21:0) => Cytidine monophosphate + CL(i-12:0/i-13:0/18:2(9Z,11Z)/a-21:0); catalyst: Cardiolipin synthase (CRLS1)

## Linked pathways
Glycolysis via Dihydroxyacetone phosphate

## References
PMID 16678169, PMID 21173190, PMID 22409430, PMID 18238778, PMID 16460752, PMID 24549054, PMID 7772607, PMID 14702039, PMID 17974005